EMBL GEMs Acidaminobacter hydrogenoformans DSM 2784: genome-scale metabolic model of Acidaminobacter hydrogenoformans DSM 2784
Built automatically with CarveMe from the RefSeq genome (Machado et al. 2018, PMID 30192979).

The model has 1366 reactions, 985 metabolites and 712 genes. Metabolites by compartment: cytosol 719, periplasm 143, extracellular space 123.
The model file names no subsystems; reactions are grouped by the subsystem or pathway that their identifiers have in BiGG, VMH, KEGG or MetaCyc, so a group may be only a fragment of its pathway.

Subsystems (reactions, genes):
- Exchange and demand reactions: 124, 0
- Cell Envelope Biosynthesis: 106, 32
- Glycerophospholipid metabolism: 103, 11
- Transport, Inner Membrane: 100, 40
- Nucleotide Salvage Pathway: 97, 62
- Cofactor and Prosthetic Group Biosynthesis: 93, 82
- Alternate Carbon Metabolism: 81, 64
- Transport: 56, 58
- Transport, Outer Membrane Porin: 55, 3
- Membrane Lipid Metabolism: 44, 14
- Transport, extracellular: 35, 31
- Arginine and proline metabolism: 30, 27
- Inorganic Ion Transport and Metabolism: 28, 19
- Tyrosine, Tryptophan, and Phenylalanine Metabolism: 24, 38
- Glycolysis / Gluconeogenesis: 22, 27
- Purine and Pyrimidine Biosynthesis: 19, 22
- Folate Metabolism: 19, 15
- Reactions with no subsystem: 18, 15
- Amino acids and related molecules: 16, 13
- Methionine Metabolism: 16, 14
- Valine, leucine, and isoleucine metabolism: 15, 18
- Histidine metabolism: 15, 18
- Threonine and Lysine Metabolism: 14, 21
- Cysteine Metabolism: 12, 12
- Pentose phosphate pathway: 11, 11
- Transport, Outer Membrane: 10, 3
- Pyruvate metabolism: 10, 10
- Glycine and Serine Metabolism: 10, 17
- Murein Recycling: 9, 9
- Citric Acid Cycle: 9, 12
- Amino Acid Metabolism: 7, 11
- Nitrogen metabolism: 7, 7
- Alanine and Aspartate Metabolism: 6, 12
- Oxidative Phosphorylation: 6, 7
- Energy Metabolism: 6, 14
- Glutamate metabolism: 5, 7
- Central Metabolism: 5, 9
- Anaplerotic Reactions: 5, 4
- NAD Metabolism: 5, 4
- Butanoate metabolism: 4, 8
- 4 hydroxyphenylacetate catabolism: 4, 1
- Pyrimidine metabolism: 4, 4
- Aromatic Acid Breakdown: 3, 1
- Aromatic Compound degradation: 3, 3
- Riboflavin metabolism: 3, 3
- Vitamins and Cofactor Biosynthesis: 3, 3
- Nucleotide Metabolism: 3, 3
- Methylglyoxal Metabolism: 3, 3
- Fatty Acid Metabolism: 3, 0
- Membrane bioenergetics: 3, 2
- Galactose metabolism: 3, 0
- Murein Biosynthesis: 3, 1
- PHAs Metabolism: 2, 0
- Glycerolipid metabolism: 2, 2
- Tryptophan metabolism: 2, 3
- Aromatic Compounds Degradation, Toluene Pathway: 2, 1
- Folate biosynthesis: 2, 3
- Polyprenyl Metabolism: 2, 1
- Carbohydrates and related molecules: 2, 1
- Putative Transporters: 2, 0
- Tyrosine metabolism: 2, 1
- Biomass and maintenance functions: 2, 3
- TCA cycle: 2, 6
- Gluconeogenesis: 2, 1
- Respiration: 2, 1
- Nucleotides and nucleic acids: 2, 1
- Glycine, serine, alanine, and threonine metabolism: 2, 3
- Benzoate degradation: 1, 3
- Aminosugars metabolism: 1, 0
- Nucleotides: 1, 1
- IMP Biosynthesis: 1, 2
- Stickland Reaction: 1, 0
- Alternate Carbon and Nitrogen source, Amines and Polyamines Metabolism: 1, 0
- Cellulose Metabolism: 1, 1
- Other Amino Acid Metabolism: 1, 1
- Phenylacetyl-CoA pathway: 1, 0
- Methane metabolism: 1, 2
- Wood Ljungadhl Pathway: 1, 1
- Phosphate and sulfur: 1, 0
- Glycine, serine and threonine metabolism: 1, 4
- One carbon pool by folate: 1, 1
- Calvin cycle/Pentose phosphate pathway: 1, 0
- Nitrite metabolism: 1, 1
- Terpenoid backbone biosynthesis: 1, 1
- Citrate cycle (TCA cycle): 1, 1
- Channel-type facilitator: 1, 5
- Starch and sucrose metabolism: 1, 1
- 1 2 Propanediol Catabolism: 1, 0
- Nicotinate and nicotinamide metabolism: 1, 1
- Purine metabolism: 1, 1
- Nitrate Reduction Pathway: 1, 0
- Phenylalanine metabolism: 1, 0
- Redox Metabolism: 1, 1
- Starch metabolism: 1, 1
- Vitamin B6 metabolism: 1, 1
- Raffinose Metabolism: 1, 1
- Alternate Carbon source: 1, 1
- Glycogen and sucrose metabolism: 1, 0
- Alanine, aspartate and glutamate metabolism: 1, 1
- Glyoxylate and dicarboxylate metabolism: 1, 1
- Oxidoreduction of electron transfer metabolites: 1, 0
- SUCC transport: 1, 1
- SUC transport: 1, 0
- Cofactor and Prosthetic Group Metabolism: 1, 3
- ATP-driven transport: 1, 5
- Sulfur metabolism: 1, 0
- Aminosugar metabolism: 1, 2
- UREA CYCLE: 1, 0

Biomass reaction Biomass reaction: 0.000215957 10-Formyltetrahydrofolate + 0.497466 L-Alanine + 0.000215957 S-Adenosyl-L-methionine + 0.286451 L-Arginine + 0.233442 L-Asparagine + 0.233442 L-Aspartate + 52.4155 ATP + 0.00504062 Calcium + 0.00504062 Chloride + 0.000557809 Coenzyme A + 9.68419e-05 Co2+ + 0.129292 CTP + 0.000686609 Cu2+ + 0.0886878 L-Cysteine + 0.0253397 DATP + 0.0261638 DCTP + 0.0261638 DGTP + 0.0253397 DTTP + 0.000215957 Flavin adenine dinucleotide oxidized + 0.00650293 Fe2+ + 0.00756142 Fe3+ + 0.254849 L-Glutamine + 0.254849 L-Glutamate + 0.59329 Glycine + 0.208303 GTP + 47.0666 H2O + 0.0917461 L-Histidine + 0.281354 L-Isoleucine + 0.189029 Potassium + 0.436303 L-Leucine + 0.332324 L-Lysine + 0.148832 L-Methionine + 0.00840103 Magnesium + 0.000215957 5,10-Methylenetetrahydrofolate + 0.000669178 Mn2+ + 9.68419e-05 Menaquinol 8 + 0.00177318 Nicotinamide adenine dinucleotide + 0.000432883 Nicotinamide adenine dinucleotide phosphate + 0.179414 L-Phenylalanine + 0.214074 L-Proline + 0.000215957 Pyridoxal 5'-phosphate + 0.000215957 Riboflavin + 0.208977 L-Serine + 0.004201 Sulfate + 0.000215957 5,6,7,8-Tetrahydrofolate + 0.000215957 Thiamine diphosphate + 0.245675 L-Threonine + 0.0550478 L-Tryptophan + 0.133541 L-Tyrosine + 0.0968419 Undecaprenyl-diphospho-N-acetylmuramoyl-(N-acetylglucosamine)-L-ala-D-glu-meso-2,6-diaminopimeloyl-D-ala-D-ala + 0.139553 UTP + 0.409798 L-Valine + 0.000330231 Zinc => 52.2462 ADP + 52.2462 H+ + 52.242 Phosphate + 0.749462 Diphosphate